Ubiquinone and other terpenoid-quinone biosynthesis in Meiothermus ruber (strain ATCC 35948 / DSM 1279 / VKM B-1258 / 21)
Subsystem of Path2Models BMID000000142158, a genome-scale metabolic model of Meiothermus ruber (strain ATCC 35948 / DSM 1279 / VKM B-1258 / 21). It holds 8 reactions and 4 genes.
The model assigns no subsystems; reactions are grouped by the KEGG pathway of their KEGG reaction, so a group may be only a fragment of its pathway. Arrows are two-way because the pipeline did not curate directions.

1. S-adenosyl-L-methionine:3-(all-trans-octaprenyl)benzene-1,2-diol 2-O-methyltransferase (MNXR3953_i), EC 2.1.1.222, 2.1.1.64
   H(+) + 2-methoxy-6-(all-trans-octaprenyl)phenol + S-adenosyl-L-homocysteine ⇌ S-adenosyl-L-methionine + 3-(all-trans-octaprenyl)benzene-1,2-diol  (intracellular)
   Genes: MetaCyc_GI6U_2346_MONOMER
   KEGG R04988

2. R04987 (MNXR15867_i), EC 1.14.13.-
   3-(all-trans-octaprenyl)benzene-1,2-diol + H2O + NADP(+) ⇌ H(+) + 2-octaprenylphenol + dioxygen + NADPH  (intracellular)
   KEGG R04987

3. 3-octaprenyl-4-hydroxybenzoate carboxy-lyase (MNXR3978_i), EC 4.1.1.-
   H(+) + 4-hydroxy-3-octaprenylbenzoate ⇌ CO(2) + 2-octaprenylphenol  (intracellular)
   Genes: MetaCyc_GI6U_460_MONOMER or MetaCyc_GI6U_745_MONOMER
   KEGG R04986

4. 4-Hydroxyphenylpyruvate:oxygen oxidoreductase (hydroxylating,decarboxylating) (MNXR120_i), EC 1.13.11.27
   CO(2) + homogentisate ⇌ 3-(4-hydroxyphenyl)pyruvate + dioxygen  (intracellular)
   Genes: MetaCyc_GI6U_617_MONOMER
   KEGG R02521

5. L-tyrosine:2-oxoglutarate aminotransferase (MNXR32524_i), EC 2.6.1.1, 2.6.1.5, 2.6.1.57, 2.6.1.9
   2-oxoglutarate + L-tyrosine zwitterion ⇌ 3-(4-hydroxyphenyl)pyruvate + L-glutamate  (intracellular)
   KEGG R00734

6. solanesyl-diphosphate:4-hydroxybenzoate nonaprenyltransferase (MNXR58354_i), EC 2.5.1.39
   H(+) + diphosphate(3-) + nonaprenyl-4-hydroxybenzoate ⇌ 4-hydroxybenzoate + Solanesyl diphosphate  (intracellular)
   KEGG R07273

7. all-trans-octaprenyl-diphosphate:4-hydroxybenzoate 3-octaprenyltransferase (MNXR55621_i), EC 2.5.1.-, 2.5.1.39
   4-hydroxybenzoate + all-trans-Octaprenyl diphosphate ⇌ diphosphate(3-) + 4-hydroxy-3-octaprenylbenzoate  (intracellular)
   KEGG R05615

8. R05616 (MNXR59898_i), EC 2.5.1.-, 2.5.1.39
   all-trans-Hexaprenyl diphosphate + 4-hydroxybenzoate ⇌ diphosphate(3-) + 3-hexaprenyl-4-hydroxybenzoate  (intracellular)
   KEGG R05616